One subsystem of AGORA2 Intestinibacter nov ERR2221096, a genome-scale metabolic model of Intestinibacter nov ERR2221096, version 2.01: 6 reactions and 4 genes.
Reactions are grouped by the subsystem they have in other AGORA2 strains.

- H2O + O-Phospho-4-hydroxy-L-threonine -> 4-Hydroxy-L-threonine + phosphate in the cytoplasm. 4-Hydroxy-L-threonine synthase (EC 4.2.3.1), encoded by ERR2221096.contigs.RAST.CDS.1636.
- D-Erythrose 4-phosphate + H2O + NAD+ <-> 4-Phospho-D-erythronate + 2 H+ + NADH in the cytoplasm. Erythrose 4-phosphate dehydrogenase (EC 1.2.1.72), encoded by ERR2221096.contigs.RAST.CDS.551 or ERR2221096.contigs.RAST.CDS.2754.
- Glyceraldehyde 3-phosphate + L-glutamine + D-ribulose 5-phosphate(2-) -> L-glutamate + 3 H2O + H+ + phosphate + Pyridoxal 5-phosphate in the cytoplasm. Pyridoxine biosynthesis glutamine amidotransferase (EC 2.4.2.-), no gene assigned.
- ATP + Pyridoxamine -> ADP + H+ + Pyridoxamine 5-phosphate in the cytoplasm. Pyridoxamine Kinase (EC 2.7.1.35), encoded by ERR2221096.contigs.RAST.CDS.1948.
- ATP + Pyridoxal -> ADP + H+ + Pyridoxal 5-phosphate in the cytoplasm. Pyridoxal Kinase (EC 2.7.1.35), encoded by ERR2221096.contigs.RAST.CDS.1948.
- ATP + Pyridoxine -> ADP + H+ + Pyridoxine 5-phosphate in the cytoplasm. Pyridoxine Kinase (EC 2.7.1.35), encoded by ERR2221096.contigs.RAST.CDS.1948.

Genes: ERR2221096.contigs.RAST.CDS.1636, ERR2221096.contigs.RAST.CDS.551, ERR2221096.contigs.RAST.CDS.2754, ERR2221096.contigs.RAST.CDS.1948

Subsystem: Vitamin B6 metabolism